KBase model GCF_000014725.1: Pyrimidine metabolism
Organism: Syntrophomonas wolfei subsp. wolfei str. Goettingen G311
38 reactions and 26 genes.
The model file names no subsystems; reactions are grouped by the subsystem or pathway that their identifiers have in BiGG, VMH, KEGG or MetaCyc, so a group may be only a fragment of its pathway.

1. ATP:CMP phosphotransferase, EC 2.7.4.14, 2.7.4.25
   ATP + CMP + H+ ⇌ ADP + CDP  (cytosol)
   Genes: SWOL_RS06965

2. ATP:dCMP phosphotransferase, EC 2.7.4.14, 2.7.4.25
   ATP + H+ + dCMP ⇌ ADP + dCDP  (cytosol)
   Genes: SWOL_RS06965

3. 2'-Deoxycytidine 5'-monophosphate phosphohydrolase, EC 3.1.3.-, 3.1.3.5
   H2O + dCMP → Phosphate + Deoxycytidine  (cytosol)
   Genes: SWOL_RS08250

4. Deoxycytidine aminohydrolase, EC 3.5.4.14, 3.5.4.5
   H2O + H+ + Deoxycytidine → NH3 + Deoxyuridine  (cytosol)
   Genes: SWOL_RS08090

5. ATP:deoxyuridine 5'-phosphotransferase, EC 2.7.1.21
   ATP + Deoxyuridine ⇌ ADP + H+ + dUMP  (cytosol)
   Genes: SWOL_RS05685

6. 2'-Deoxyuridine 5'-monophosphate phosphohydrolase, EC 3.1.3.5
   H2O + dUMP → Phosphate + Deoxyuridine  (cytosol)
   Genes: SWOL_RS08250 or SWOL_RS05890

7. deoxyuridine:orthophosphate 2-deoxy-D-ribosyltransferase, EC 2.4.2.1, 2.4.2.23, 2.4.2.3
   Phosphate + Deoxyuridine ⇌ Uracil + deoxyribose-1-phosphate  (cytosol)
   Genes: SWOL_RS03085

8. uracil hydro-lyase (adding D-ribose 5-phosphate;pseudouridine-5'-phosphate-forming), EC 3.2.-.-, 4.2.1.70
   Uracil + ribose-5-phosphate → H2O + Pseudouridine 5'-phosphate  (cytosol)
   Genes: (SWOL_RS04550 and SWOL_RS11915) or (SWOL_RS07280 and SWOL_RS06610)

9. UMP:diphosphate phospho-alpha-D-ribosyltransferase, EC 2.4.2.9
   Uracil + PRPP → PPi + H+ + UMP  (cytosol)
   Genes: SWOL_RS06605

10. Uridine 5'-monophosphate phosphohydrolase, EC 3.1.3.5
   H2O + UMP → Phosphate + Uridine  (cytosol)
   Genes: SWOL_RS08250

11. Uridine:phosphate alpha-D-ribosyltransferase, EC 2.4.2.2, 2.4.2.3
   Phosphate + Uridine ⇌ Uracil + Ribose 1-phosphate  (cytosol)
   Genes: SWOL_RS03085

12. Cytidine:orthophosphate alpha-D-ribosyltransferase, EC 2.4.2.2
   Phosphate + Cytidine ⇌ Cytosine + Ribose 1-phosphate  (cytosol)
   Genes: SWOL_RS03085

13. GTP:uridine 5'-phosphotransferase, EC 2.7.1.48
   GTP + Uridine ⇌ GDP + H+ + UMP  (cytosol)
   Genes: SWOL_RS05610

14. ATP:uridine 5'-phosphotransferase, EC 2.7.1.48
   ATP + Uridine ⇌ ADP + H+ + UMP  (cytosol)
   Genes: SWOL_RS05610

15. ITP:uridine 5'-phosphotransferase, EC 2.7.1.48
   ITP + Uridine ⇌ H+ + IDP + UMP  (cytosol)
   Genes: SWOL_RS05610

16. ITP:cytidine 5'-phosphotransferase, EC 2.7.1.48
   ITP + Cytidine ⇌ CMP + H+ + IDP  (cytosol)
   Genes: SWOL_RS06965

17. ATP:UMP phosphotransferase, EC 2.7.4.14, 2.7.4.22, 2.7.4.4
   ATP + H+ + UMP → ADP + UDP  (cytosol)

18. 5,10-methylenetetrahydrofolate,NADPH:dUMP C-methyltransferase, EC 2.1.1.148
   5-10-Methylenetetrahydrofolate + dUMP + FADH2 → FAD + H+ + Tetrahydrofolate + dTMP  (cytosol)

19. Thymidylate 5'-phosphohydrolase, EC 3.1.3.35, 3.1.3.5
   H2O + dTMP → Phosphate + Thymidine  (cytosol)
   Genes: SWOL_RS08250

20. ATP:thymidine 5'-phosphotransferase, EC 2.7.1.21
   ATP + Thymidine ⇌ ADP + H+ + dTMP  (cytosol)
   Genes: SWOL_RS05685

21. ATP:dTMP phosphotransferase, EC 2.7.4.12, 2.7.4.13, 2.7.4.9
   ATP + H+ + dTMP ⇌ ADP + dTDP  (cytosol)
   Genes: SWOL_RS00280

22. dCMP aminohydrolase, EC 3.5.4.12
   H2O + H+ + dCMP → NH3 + dUMP  (cytosol)
   Genes: SWOL_RS12395

23. Orotidine-5'-phosphate:diphosphate phospho-alpha-D-ribosyl-transferase, EC 2.4.2.10
   PRPP + Orotate → PPi + H+ + Orotidylic acid  (cytosol)
   Genes: SWOL_RS06565

24. orotidine-5'-phosphate carboxy-lyase (UMP-forming), EC 4.1.1.23
   H+ + Orotidylic acid → CO2 + UMP  (cytosol)
   Genes: SWOL_RS06570

25. (S)-Dihydroorotate amidohydrolase, EC 3.5.2.3
   H2O + S-Dihydroorotate ⇌ H+ + N-Carbamoyl-L-aspartate  (cytosol)
   Genes: SWOL_RS06595

26. Cytidine-5'-monophosphate phosphohydrolase, EC 3.1.3.5, 3.1.3.91
   H2O + CMP → Phosphate + Cytidine  (cytosol)
   Genes: SWOL_RS08250

27. GTP:cytidine 5'-phosphotransferase, EC 2.7.1.-, 2.7.1.48
   GTP + Cytidine ⇌ GDP + CMP + H+  (cytosol)
   Genes: SWOL_RS05610

28. ATP:cytidine 5'-phosphotransferase, EC 2.7.1.-, 2.7.1.213, 2.7.1.48
   ATP + Cytidine ⇌ ADP + CMP + H+  (cytosol)
   Genes: SWOL_RS05610

29. UTP:cytidine 5'-phosphotransferase, EC 2.7.1.48
   UTP + Cytidine ⇌ UDP + CMP + H+  (cytosol)
   Genes: SWOL_RS05610

30. Cytidine aminohydrolase, EC 3.5.4.5
   H2O + H+ + Cytidine → NH3 + Uridine  (cytosol)
   Genes: SWOL_RS08090

31. UTP:L-glutamine amido-ligase (ADP-forming), EC 6.3.4.2
   H2O + ATP + L-Glutamine + UTP → ADP + Phosphate + L-Glutamate + CTP + 2 H+  (cytosol)
   Genes: SWOL_RS12525

32. 2'-Deoxyuridine 5'-triphosphate:oxydized-thioredoxin 2'-oxidoreductase, EC 1.17.4.2
   CTP + trdrd → H2O + dCTP + trdox  (cytosol)
   Genes: SWOL_RS11775

33. NADPH:oxidized-thioredoxin oxidoreductase, EC 1.6.4.5, 1.8.1.9
   NADPH + H+ + trdox ⇌ NADP + trdrd  (cytosol)
   Genes: SWOL_RS12795 and SWOL_RS06705

34. 2'-Deoxyuridine 5'-triphosphate:oxydized-thioredoxin 2'-oxidoreductase, EC 1.17.4.2
   UTP + trdrd → H2O + dUTP + trdox  (cytosol)
   Genes: SWOL_RS11775

35. dUTP nucleotidohydrolase, EC 3.6.1.19, 3.6.1.23
   H2O + dUTP → PPi + 2 H+ + dUMP  (cytosol)
   Genes: SWOL_RS09850 and SWOL_RS04590

36. UTP:ammonia ligase(ADP-forming), EC 6.3.4.2
   ATP + NH3 + UTP ⇌ ADP + Phosphate + CTP + 2 H+  (cytosol)
   Genes: SWOL_RS12525

37. hydrogen-carbonate:L-glutamine amido-ligase (ADP-forming, carbamate-phosphorylating), EC 6.3.5.5
   H2O + 2 ATP + L-Glutamine + H2CO3 → 2 ADP + Phosphate + L-Glutamate + 2 H+ + Carbamoylphosphate  (cytosol)
   Genes: SWOL_RS06585 and SWOL_RS06590

38. Carbamoyl-phosphate:L-aspartate carbamoyltransferase, EC 2.1.3.2
   L-Aspartate + Carbamoylphosphate → Phosphate + H+ + N-Carbamoyl-L-aspartate  (cytosol)
   Genes: SWOL_RS06600